One subsystem of Path2Models BMID000000141015, a genome-scale metabolic model of Shewanella sp. (strain MR-4): 34 reactions and 28 genes.
The model assigns no subsystems; reactions are grouped by the KEGG pathway of their KEGG reaction, so a group may be only a fragment of its pathway. Arrows are two-way because the pipeline did not curate directions.

reaction | equation | compartment | EC | gene rule | PMID
Palmitoyl-CoA:oxygen 2-oxidoreductase | H(+) + palmitoyl-CoA + FAD <=> H(+) + FADH2 + (E)-hexadec-2-enoyl-CoA | intracellular | 1.3.3.6, 1.3.8.7, 1.3.8.8, 1.3.8.9, 1.3.99.-, 1.3.99.13, 1.3.99.3 | Shewmr4_2146 | -
(S)-3-Hydroxyhexadecanoyl-CoA hydro-lyase | H2O + (E)-hexadec-2-enoyl-CoA <=> (S)-3-hydroxypalmitoyl-CoA | intracellular | 4.2.1.17, 4.2.1.74 | Shewmr4_0018 or Shewmr4_1408 | -
(S)-3-Hydroxyhexadecanoyl-CoA:NAD+ oxidoreductase | H(+) + NADH(2-) + 3-oxopalmitoyl-CoA(4-) <=> NAD(+) + (S)-3-hydroxypalmitoyl-CoA | intracellular | 1.1.1.211, 1.1.1.35 | Shewmr4_0018 or Shewmr4_1408 | -
(S)-3-Hydroxybutanoyl-CoA:NAD+ oxidoreductase | H(+) + NADH(2-) + acetoacetyl-CoA(4-) <=> (S)-3-hydroxybutanoyl-CoA(4-) + NAD(+) | intracellular | 1.1.1.157, 1.1.1.211, 1.1.1.35 | Shewmr4_0018 or Shewmr4_1408 | -
(S)-3-Hydroxybutanoyl-CoA hydro-lyase | H2O + crotonoyl-CoA(4-) <=> (S)-3-hydroxybutanoyl-CoA(4-) | intracellular | 4.2.1.-, 4.2.1.116, 4.2.1.17, 4.2.1.55 | Shewmr4_0018 or Shewmr4_1408 or MetaCyc_GI2N_2708_MONOMER | -
(S)-3-Hydroxybutanoyl-CoA 3-epimerase | (R)-3-hydroxybutanoyl-CoA(4-) <=> (S)-3-hydroxybutanoyl-CoA(4-) | intracellular | 5.1.2.3 | Shewmr4_0018 or Shewmr4_1408 | -
(S)-hydroxyhexanoyl-CoA:NAD+ oxidoreductase | H(+) + NADH(2-) + 3-oxohexanoyl-CoA <=> (S)-3-hydroxyhexanoyl-CoA + NAD(+) | intracellular | 1.1.1.211, 1.1.1.35 | Shewmr4_0018 or Shewmr4_1408 | -
(S)-Hydroxyhexanoyl-CoA hydro-lyase | H2O + trans-hex-2-enoyl-CoA <=> (S)-3-hydroxyhexanoyl-CoA | intracellular | 4.2.1.-, 4.2.1.17, 4.2.1.74 | Shewmr4_0018 or Shewmr4_1408 | -
(S)-hydroxyoctanoyl-CoA:NAD+ oxidoreductase | H(+) + NADH(2-) + 3-oxooctanoyl-CoA <=> (S)-3-hydroxyoctanoyl-CoA + NAD(+) | intracellular | 1.1.1.211, 1.1.1.35 | Shewmr4_0018 or Shewmr4_1408 | -
(S)-Hydroxyoctanoyl-CoA hydro-lyase | H2O + trans-oct-2-enoyl-CoA <=> (S)-3-hydroxyoctanoyl-CoA | intracellular | 4.2.1.17, 4.2.1.74 | Shewmr4_0018 or Shewmr4_1408 | -
(S)-hydroxydecanoyl-CoA:NAD+ oxidoreductase | H(+) + NADH(2-) + 3-oxodecanoyl-CoA <=> (S)-3-hydroxydecanoyl-CoA + NAD(+) | intracellular | 1.1.1.211, 1.1.1.35 | Shewmr4_0018 or Shewmr4_1408 | -
(S)-Hydroxydecanoyl-CoA hydro-lyase | H2O + trans-dec-2-enoyl-CoA <=> (S)-3-hydroxydecanoyl-CoA | intracellular | 4.2.1.17, 4.2.1.74 | Shewmr4_0018 or Shewmr4_1408 or MetaCyc_GI2N_2708_MONOMER or MetaCyc_GI2N_18_MONOMER or MetaCyc_GI2N_596_MONOMER or MetaCyc_GI2N_1477_MONOMER or MetaCyc_GI2N_2709_MONOMER or MetaCyc_GI2N_3366_MONOMER | -
(S)-3-hydroxydodecanoyl-CoA:NAD+ oxidoreductase | H(+) + NADH(2-) + 3-oxolauroyl-CoA <=> (S)-3-hydroxylauroyl-CoA + NAD(+) | intracellular | 1.1.1.211, 1.1.1.35 | Shewmr4_0018 or Shewmr4_1408 | -
(S)-3-Hydroxydodecanoyl-CoA hydro-lyase | H2O + trans-dodec-2-enoyl-CoA(4-) <=> (S)-3-hydroxylauroyl-CoA | intracellular | 4.2.1.17, 4.2.1.74 | Shewmr4_0018 or Shewmr4_1408 | -
primary_alcohol:NAD+ oxidoreductase | H(+) + NADH(2-) + aldehyde <=> NAD(+) + a primary alcohol | intracellular | 1.1.1.1, 1.1.1.71 | Shewmr4_1683 or Shewmr4_1786 or Shewmr4_2762 or MetaCyc_GI2N_329_MONOMER or MetaCyc_GI2N_1587_MONOMER or MetaCyc_GI2N_1767_MONOMER or MetaCyc_GI2N_1871_MONOMER or MetaCyc_GI2N_2254_MONOMER or MetaCyc_GI2N_3538_MONOMER | -
(S)-3-Hydroxytetradecanoyl-CoA:NAD+ oxidoreductase | H(+) + NADH(2-) + 3-oxotetradecanoyl-CoA <=> (S)-3-hydroxytetradecanoyl-CoA + NAD(+) | intracellular | 1.1.1.211, 1.1.1.35 | Shewmr4_0018 or Shewmr4_1408 | -
(S)-3-Hydroxytetradecanoyl-CoA hydro-lyase | H2O + trans-tetradec-2-enoyl-CoA <=> (S)-3-hydroxytetradecanoyl-CoA | intracellular | 4.2.1.17, 4.2.1.74 | Shewmr4_0018 or Shewmr4_1408 | -
Aldehyde:NAD+ oxidoreductase | H2O + aldehyde + NAD(+) <=> 2 H(+) + NADH(2-) + fatty acid anion | intracellular | 1.2.1.3, 1.2.1.5 | Shewmr4_0249 or MetaCyc_GI2N_902_MONOMER or MetaCyc_GI2N_268_MONOMER | -
aldehyde:acceptor oxidoreductase | H2O + aldehyde + an oxidized electron acceptor <=> H(+) + AH2 + fatty acid anion | intracellular | 1.2.99.3, 1.2.99.6, 1.2.99.7 | MetaCyc_GI2N_3044_MONOMER | -
Decanoyl-CoA:(acceptor) 2,3-oxidoreductase | H(+) + FADH2 + trans-dec-2-enoyl-CoA <=> H(+) + decanoyl-CoA + FAD | intracellular | 1.3.3.6, 1.3.8.7, 1.3.8.8, 1.3.99.-, 1.3.99.13, 1.3.99.3 | Shewmr4_2146 | -
Decanoyl-CoA:acetyl-CoA C-acyltransferase | CoA + 3-oxolauroyl-CoA <=> acetyl-CoA(4-) + decanoyl-CoA | intracellular | 2.3.1.155, 2.3.1.16, 2.3.1.9 | Shewmr4_0017 or Shewmr4_1407 | -
butanoyl-CoA:acetyl-CoA C-butanoyltransferase | CoA + 3-oxohexanoyl-CoA <=> acetyl-CoA(4-) + butanoyl-CoA | intracellular | 2.3.1.155, 2.3.1.16, 2.3.1.9 | Shewmr4_2597 or Shewmr4_0017 or Shewmr4_1407 | -
Hexanoyl-CoA:acetyl-CoA C-acyltransferase | CoA + 3-oxooctanoyl-CoA <=> acetyl-CoA(4-) + hexanoyl-CoA | intracellular | 2.3.1.155, 2.3.1.16, 2.3.1.9 | Shewmr4_0017 or Shewmr4_1407 | -
Octanoyl-CoA:acetyl-CoA C-acyltransferase | CoA + 3-oxodecanoyl-CoA <=> acetyl-CoA(4-) + octanoyl-CoA(4-) | intracellular | 2.3.1.155, 2.3.1.16, 2.3.1.9 | Shewmr4_0017 or Shewmr4_1407 | -
Lauroyl-CoA:acetyl-CoA C-acyltransferase | CoA + 3-oxotetradecanoyl-CoA <=> acetyl-CoA(4-) + lauroyl-CoA(4-) | intracellular | 2.3.1.155, 2.3.1.16, 2.3.1.9 | Shewmr4_0017 or Shewmr4_1407 | -
myristoyl-CoA:acetylCoA C-myristoyltransferase | CoA + 3-oxopalmitoyl-CoA(4-) <=> acetyl-CoA(4-) + myristoyl-CoA(4-) | intracellular | 2.3.1.155, 2.3.1.16, 2.3.1.9 | Shewmr4_0017 or Shewmr4_1407 | -
Acetyl-CoA:acetyl-CoA C-acetyltransferase | CoA + acetoacetyl-CoA(4-) <=> 2 acetyl-CoA(4-) | intracellular | 2.3.1.16, 2.3.1.9 | Shewmr4_2597 | -
Tetradecanoyl-CoA:(acceptor) 2,3-oxidoreductase | H(+) + myristoyl-CoA(4-) + FAD <=> H(+) + FADH2 + trans-tetradec-2-enoyl-CoA | intracellular | 1.3.3.6, 1.3.8.7, 1.3.8.8, 1.3.8.9, 1.3.99.-, 1.3.99.13, 1.3.99.3 | Shewmr4_2146 | -
Lauroyl-CoA:(acceptor) 2,3-oxidoreductase | H(+) + lauroyl-CoA(4-) + FAD <=> H(+) + FADH2 + trans-dodec-2-enoyl-CoA(4-) | intracellular | 1.3.3.6, 1.3.8.7, 1.3.8.8, 1.3.99.-, 1.3.99.13, 1.3.99.3 | Shewmr4_2146 | -
Octanoyl-CoA:oxygen 2-oxidoreductase | H(+) + octanoyl-CoA(4-) + FAD <=> H(+) + FADH2 + trans-oct-2-enoyl-CoA | intracellular | 1.3.3.6, 1.3.8.7, 1.3.8.8, 1.3.99.-, 1.3.99.13, 1.3.99.3 | Shewmr4_2146 | -
Hexanoyl-CoA:(acceptor) 2,3-oxidoreductase | H(+) + FADH2 + trans-hex-2-enoyl-CoA <=> H(+) + hexanoyl-CoA + FAD | intracellular | 1.3.3.6, 1.3.8.1, 1.3.8.7, 1.3.8.8, 1.3.99.-, 1.3.99.13, 1.3.99.2, 1.3.99.3 | Shewmr4_2146 | -
Butanoyl-CoA:oxygen 2-oxidoreductase | H(+) + crotonoyl-CoA(4-) + FADH2 <=> H(+) + butanoyl-CoA + FAD | intracellular | 1.3.3.6, 1.3.8.1, 1.3.8.7, 1.3.99.-, 1.3.99.2, 1.3.99.3 | Shewmr4_2146 | -
cis,cis-3,6-Dodecadienoyl-CoA delta3-cis-delta2-trans-isomerase | trans,cis-Lauro-2,6-dienoyl-CoA <=> cis,cis-3,6-Dodecadienoyl-CoA | intracellular | 5.3.3.8 | Shewmr4_0018 or Shewmr4_1408 | -
Palmitate:CoA ligase (AMP-forming) | diphosphate(3-) + AMP + palmitoyl-CoA <=> palmitate + CoA + ATP | intracellular | 6.2.1.12, 6.2.1.3 | Shewmr4_0078 or Shewmr4_0883 or Shewmr4_2177 | -

Subsystem: Fatty acid degradation